A KEGG organism pathway
Organism: Corynebacterium diphtheriae 241 (Prokaryotes > Bacteria > Actinomycetota > Corynebacterium)
Projected from a reference pathway through KEGG orthologs, so not all of it need apply to this organism.

[Genes]
  rfe (CD241_0952): putative UDP-N-acetylmuramyl pentapeptide phosphotransferase [K02851; EC 2.7.8.33, 2.7.8.35]
  cysE (CD241_1799): serine acetyltransferase [K00640; EC 2.3.1.30]

This pathway is Exopolysaccharide biosynthesis - Corynebacterium diphtheriae 241.
KEGG pathway cdp00543
Class: Metabolism > Glycan biosynthesis and metabolism
